A KEGG organism pathway
Organism: Duffyella gerundensis (Prokaryotes > Bacteria > Enterobacteria > Duffyella) (part 7 of 9)
Genes are placed on KEGG's reference pathway by orthology. The organism may not use every step.

Further reactions
  (9Z,12Z,15Z)-Octadecatrienoic acid <=> Phosphatidylcholine. Phosphatidylcholine + H2O <=> 1-Acyl-sn-glycero-3-phosphocholine + (9Z,12Z,15Z)-Octadecatrienoic acid (R07859, EC 3.1.1.4). Catalysed by phospholipase A1/A2: pldA (EM595_3309).
  (9Z,12Z,15Z)-Octadecatrienoic acid <=> Phosphatidylcholine. Phosphatidylcholine + H2O <=> 2-Acyl-sn-glycero-3-phosphocholine + (9Z,12Z,15Z)-Octadecatrienoic acid (R07860, EC 3.1.1.32). Catalysed by phospholipase A1/A2: pldA.
  D-Phenylalanine <=> Phenylpyruvate. D-Phenylalanine + H2O + Quinone <=> Phenylpyruvate + Ammonia + Hydroquinone (R01374, EC 1.4.5.1). Catalysed by D-amino-acid dehydrogenase: dadA (EM595_2022).
  L-Phenylalanine <=> N-Acetyl-L-phenylalanine. Acetyl-CoA + L-Phenylalanine <=> CoA + N-Acetyl-L-phenylalanine (R00693, EC 2.3.1.53). Catalysed by L-phenylalanine/L-methionine N-acetyltransferase: EM595_0170.
  Mandelonitrile <=> Prunasin. Prunasin + H2O <=> Mandelonitrile + D-Glucose (R02558, EC 3.2.1.21). Catalysed by beta-glucosidase: bglX (EM595_1188), EM595_p0153.
  Prunasin <=> Amygdalin. Prunasin + D-Glucose <=> Amygdalin + H2O (R02985, EC 3.2.1.21). Catalysed by beta-glucosidase: bglX, EM595_p0153.
  Quercetin <=> Isoquercitrin. Isoquercitrin + H2O <=> Quercetin + beta-D-Glucose (R13065, EC 3.2.1.21). Catalysed by beta-glucosidase: bglX, EM595_p0153.
  Itaconate <=> Itaconyl-CoA. ATP + Itaconate + CoA <=> ADP + Orthophosphate + Itaconyl-CoA (R02404, EC 6.2.1.5). Catalysed by succinyl-CoA synthetase alpha subunit: sucD; succinyl-CoA synthetase beta subunit: sucC.
  Glycerone phosphate <=> Methylglyoxal. Glycerone phosphate <=> Methylglyoxal + Orthophosphate (R01016, EC 4.2.3.3). Catalysed by methylglyoxal synthase: mgsA (EM595_1336).
  2-Deoxy-5-keto-D-gluconic acid 6-phosphate <=> 2-Deoxy-5-keto-D-gluconic acid. 2-Deoxy-5-keto-D-gluconic acid + ATP <=> 2-Deoxy-5-keto-D-gluconic acid 6-phosphate + ADP (R05661, EC 2.7.1.92). Catalysed by 5-dehydro-2-deoxygluconokinase: iolC (EM595_0252).
  D-Ribulose 5-phosphate <=> D-Ribulose. ATP + D-Ribulose <=> ADP + D-Ribulose 5-phosphate (R01526, EC 2.7.1.16, 2.7.1.47). Catalysed by L-ribulokinase: araB (EM595_1731); D-ribulokinase: fggy (EM595_p0284).
  GTP <=> GMP. GTP + H2O <=> GMP + Diphosphate (R00426, EC 3.6.1.9). Catalysed by nucleoside triphosphate diphosphatase: mazG.
  GTP <=> Guanosine 3'-diphosphate 5'-triphosphate. ATP + GTP <=> AMP + Guanosine 3'-diphosphate 5'-triphosphate (R00429, EC 2.7.6.5). Catalysed by GTP pyrophosphokinase: relA1 (EM595_2821); GTP diphosphokinase / guanosine-3',5'-bis(diphosphate) 3'-diphosphatase: spoT (EM595_0043).
  Guanosine 3'-diphosphate 5'-triphosphate <=> Guanosine 3',5'-bis(diphosphate). Guanosine 3'-diphosphate 5'-triphosphate + H2O <=> Guanosine 3',5'-bis(diphosphate) + Orthophosphate (R03409, EC 3.6.1.11, 3.6.1.40). Catalysed by exopolyphosphatase / guanosine-5'-triphosphate,3'-diphosphate pyrophosphatase: ppx (EM595_2659), gppA (EM595_3340).
  Guanosine 3',5'-bis(diphosphate) <=> GDP. Guanosine 3',5'-bis(diphosphate) + H2O <=> GDP + Diphosphate (R00336, EC 3.1.7.2). Catalysed by GTP diphosphokinase / guanosine-3',5'-bis(diphosphate) 3'-diphosphatase: spoT.
  GDP <=> GTP. GTP + Pyruvate <=> GDP + Phosphoenolpyruvate (R00430, EC 2.7.1.40). Catalysed by pyruvate kinase: pykF, pykA.
  GTP <=> 3',5'-Cyclic GMP. GTP <=> 3',5'-Cyclic GMP + Diphosphate (R00434, EC 4.6.1.1). Catalysed by adenylate cyclase, class 1: cyaA (EM595_3320).
  GMP <=> Guanosine. ATP + Guanosine <=> ADP + GMP (R01228, EC 2.7.1.73). Catalysed by inosine kinase: gsk (EM595_1017).
  Guanine <=> GMP. GMP + Diphosphate <=> Guanine + 5-Phospho-alpha-D-ribose 1-diphosphate (R01229, EC 2.4.2.22, 2.4.2.8). Catalysed by hypoxanthine phosphoribosyltransferase: hpt (EM595_0773); xanthine phosphoribosyltransferase: gpt (EM595_0882).
  Xanthine <=> Xanthosine 5'-phosphate. Xanthosine 5'-phosphate + Diphosphate <=> Xanthine + 5-Phospho-alpha-D-ribose 1-diphosphate (R02142, EC 2.4.2.22, 2.4.2.8). Catalysed by hypoxanthine phosphoribosyltransferase: hpt; xanthine phosphoribosyltransferase: gpt.
  Xanthosine 5'-phosphate <=> Xanthosine. Xanthosine 5'-phosphate + H2O <=> Xanthosine + Orthophosphate (R02719, EC 3.1.3.5). Catalysed by 5'-nucleotidase: nagD; 5'/3'-nucleotidase: surE; 5'-nucleotidase / UDP-sugar diphosphatase: ushA.
  Xanthosine <=> Xanthine. Xanthosine + Orthophosphate <=> Xanthine + alpha-D-Ribose 1-phosphate (R02297, EC 2.4.2.1). Catalysed by purine-nucleoside phosphorylase: deoD; purine/pyrimidine-nucleoside phosphorylase: EM595_0926.
  dGTP <=> dGMP. dGTP + H2O <=> dGMP + Diphosphate (R01855, EC 3.6.1.-). Catalysed by XTP/dITP diphosphohydrolase: EM595_1764, rdgB (EM595_2927).
  dGTP <=> Deoxyguanosine. dGTP + H2O <=> Deoxyguanosine + Triphosphate (R01856, EC 3.1.5.1). Catalysed by dGTPase: dgt (EM595_0796).
  Deoxyguanosine <=> dGMP. dGMP + H2O <=> Deoxyguanosine + Orthophosphate (R01968, EC 3.1.3.5, 3.1.3.89). Catalysed by 5'-nucleotidase: nagD; 5'/3'-nucleotidase: surE; 5'-deoxynucleotidase: EM595_2512; 5'-nucleotidase / UDP-sugar diphosphatase: ushA.
  Deoxyguanosine <=> Guanine. Deoxyguanosine + Orthophosphate <=> Guanine + 2-Deoxy-D-ribose 1-phosphate (R01969, EC 2.4.2.1). Catalysed by purine-nucleoside phosphorylase: deoD.
  GTP <=> dGTP. GTP + Formate <=> dGTP + CO2 + H2O (R11633, EC 1.1.98.6). Catalysed by ribonucleoside-triphosphate reductase (formate): nrdD (EM595_3007).
  Dihydrofolate <=> Folate. Dihydrofolate + NAD+ <=> Folate + NADH + H+ (R02235, EC 1.5.1.3). Catalysed by dihydrofolate reductase: folA.
  Folate <=> Tetrahydrofolate. Tetrahydrofolate + 2 NAD+ <=> Folate + 2 NADH + 2 H+ (R00937, EC 1.5.1.3). Catalysed by dihydrofolate reductase: folA.
  Tetrahydrofolate <=> 10-Formyltetrahydrofolate. 10-Formyltetrahydrofolate + H2O <=> Formate + Tetrahydrofolate (R00944, EC 3.5.1.10). Catalysed by formyltetrahydrofolate deformylase: purU (EM595_1997).
  Folinic acid <=> 5,10-Methenyltetrahydrofolate. ATP + Folinic acid + H+ <=> ADP + Orthophosphate + 5,10-Methenyltetrahydrofolate (R02301, EC 6.3.3.2). Catalysed by 5-formyltetrahydrofolate cyclo-ligase: ygfA (EM595_2901).
  Tetrahydrofolate <=> 10-Formyltetrahydrofolate. L-Methionyl-tRNA + 10-Formyltetrahydrofolate <=> Tetrahydrofolate + N-Formylmethionyl-tRNA (R03940, EC 2.1.2.9). Catalysed by methionyl-tRNA formyltransferase: fmt (EM595_0399).
  Tetrahydrofolate <=> 5,10-Methenyltetrahydrofolate. 5'-Phosphoribosylglycinamide + 5,10-Methenyltetrahydrofolate + H2O <=> 5'-Phosphoribosyl-N-formylglycinamide + Tetrahydrofolate (R04326, EC 2.1.2.2). Catalysed by phosphoribosylglycinamide formyltransferase 1: purN.
  Folate <=> Tetrahydrofolate. Tetrahydrofolate + 2 NADP+ <=> Folate + 2 NADPH + 2 H+ (R00940, EC 1.5.1.3). Catalysed by dihydrofolate reductase: folA.
  Dihydrofolate <=> Folate. Dihydrofolate + NADP+ <=> Folate + NADPH + H+ (R02236, EC 1.5.1.3). Catalysed by dihydrofolate reductase: folA.
  Thiosulfate <=> Sulfite. Thiosulfate + Cyanide ion <=> Sulfite + Thiocyanate (R01931, EC 2.8.1.1). Catalysed by thiosulfate/3-mercaptopyruvate sulfurtransferase: sseA; thiosulfate sulfurtransferase: EM595_0299.
  P1,P4-Bis(5'-adenosyl)tetraphosphate <=> ADP. P1,P4-Bis(5'-adenosyl)tetraphosphate + H2O <=> 2 ADP (R00125, EC 3.6.1.41). Catalysed by bis(5'-nucleosyl)-tetraphosphatase (symmetrical): apaH (EM595_0691).
  AMP <=> Adenine. AMP + H2O <=> Adenine + D-Ribose 5-phosphate (R00182, EC 3.2.2.4). Catalysed by AMP nucleosidase: amn (EM595_2278); pyrimidine/purine-5'-nucleotide nucleosidase: ygdH (EM595_2836).
  Adenosine <=> Adenine. Adenosine + Orthophosphate <=> Adenine + alpha-D-Ribose 1-phosphate (R01561, EC 2.4.2.1). Catalysed by purine-nucleoside phosphorylase: deoD; purine-nucleoside/S-methyl-5'-thioadenosine phosphorylase / adenosine deaminase: yfiH, EM595_3015; purine/pyrimidine-nucleoside phosphorylase: EM595_0926.
  AMP <=> Adenine. AMP + Diphosphate <=> Adenine + 5-Phospho-alpha-D-ribose 1-diphosphate (R00190, EC 2.4.2.7). Catalysed by adenine phosphoribosyltransferase: apt (EM595_1006).
  ATP <=> AMP. ATP + H2O <=> AMP + Diphosphate (R00087, EC 3.6.1.9). Catalysed by nucleoside triphosphate diphosphatase: mazG.
  ATP <=> 3',5'-Cyclic AMP. ATP <=> 3',5'-Cyclic AMP + Diphosphate (R00089, EC 4.6.1.1). Catalysed by adenylate cyclase, class 1: cyaA.
  3',5'-Cyclic AMP <=> AMP. 3',5'-Cyclic AMP + H2O <=> AMP (R00191, EC 3.1.4.53). Catalysed by 3',5'-cyclic-AMP phosphodiesterase: cpdA (EM595_0542), EM595_1788.
  dATP <=> dADP. dATP + Pyruvate <=> dADP + Phosphoenolpyruvate (R01138, EC 2.7.1.40). Catalysed by pyruvate kinase: pykF, pykA.
  dADP <=> dAMP. ATP + dAMP <=> ADP + dADP (R01547, EC 2.7.4.3). Catalysed by adenylate kinase: adk.
  dAMP <=> Deoxyadenosine. dAMP + H2O <=> Deoxyadenosine + Orthophosphate (R02088, EC 3.1.3.5, 3.1.3.89). Catalysed by 5'-nucleotidase: nagD; 5'/3'-nucleotidase: surE; 5'-deoxynucleotidase: EM595_2512; 5'-nucleotidase / UDP-sugar diphosphatase: ushA.
  Deoxyadenosine <=> Deoxyinosine. Deoxyadenosine + H2O <=> Deoxyinosine + Ammonia (R02556, EC 3.5.4.4). Catalysed by adenosine deaminase: add.
  Deoxyadenosine <=> Adenine. Deoxyadenosine + Orthophosphate <=> Adenine + 2-Deoxy-D-ribose 1-phosphate (R02557, EC 2.4.2.1). Catalysed by purine-nucleoside phosphorylase: deoD.
  ATP <=> dATP. ATP + Formate <=> dATP + CO2 + H2O (R11634, EC 1.1.98.6). Catalysed by ribonucleoside-triphosphate reductase (formate): nrdD.
  Methanesulfonic acid <=> Sulfite. Methanesulfonic acid + Reduced FMN + Oxygen <=> FMN + Sulfite + H2O + Formaldehyde (R10206, EC 1.14.14.34, 1.14.14.5). Catalysed by FMN reductase: ssuE (EM595_1316); alkanesulfonate monooxygenase: ssuD (EM595_1314).
  L-Methionine <=> Methanethiol. L-Methionine + H2O <=> Methanethiol + Ammonia + 2-Oxobutanoate (R00654, EC 4.4.1.11). Catalysed by methionine-gamma-lyase: mdeA (EM595_0772).
  L-Methionine <=> L-Methionine S-oxide. L-Methionine + Thioredoxin disulfide + H2O <=> L-Methionine S-oxide + Thioredoxin (R02025, EC 1.8.4.14). Catalysed by L-methionine (R)-S-oxide reductase: msrC (EM595_2065).
  Cob(I)yrinate a,c diamide <=> Adenosyl cobyrinate a,c diamide. Cob(I)yrinate a,c diamide + ATP <=> Adenosyl cobyrinate a,c diamide + Triphosphate (R05220, EC 2.5.1.17). Catalysed by cob(I)alamin adenosyltransferase: btuR.
  1-(5'-Phosphoribosyl)-5-amino-4-imidazolecarboxamide <=> 5-Amino-4-imidazolecarboxyamide. 1-(5'-Phosphoribosyl)-5-amino-4-imidazolecarboxamide + Diphosphate <=> 5-Amino-4-imidazolecarboxyamide + 5-Phospho-alpha-D-ribose 1-diphosphate (R04378, EC 2.4.2.7). Catalysed by adenine phosphoribosyltransferase: apt.
  IMP <=> Inosine. ATP + Inosine <=> ADP + IMP (R01131, EC 2.7.1.73). Catalysed by inosine kinase: gsk.
  Hypoxanthine <=> Deoxyinosine. Deoxyinosine + Orthophosphate <=> Hypoxanthine + 2-Deoxy-D-ribose 1-phosphate (R02748, EC 2.4.2.1). Catalysed by purine-nucleoside phosphorylase: deoD.
  IMP <=> Hypoxanthine. IMP + Diphosphate <=> Hypoxanthine + 5-Phospho-alpha-D-ribose 1-diphosphate (R01132, EC 2.4.2.8). Catalysed by hypoxanthine phosphoribosyltransferase: hpt.
  IMP <=> GMP. IMP + Ammonia + NADP+ <=> GMP + NADPH + H+ (R01134, EC 1.7.1.7). Catalysed by GMP reductase: guaC (EM595_0739).
  Dimethylallyl diphosphate <=> tRNA containing 6-isopentenyladenosine. Dimethylallyl diphosphate + tRNA adenine <=> Diphosphate + tRNA containing 6-isopentenyladenosine (R01122, EC 2.5.1.75). Catalysed by tRNA dimethylallyltransferase: miaA (EM595_3101).
  3-Methyl-2-oxobutanoic acid <=> L-Valine. L-Valine + Pyruvate <=> 3-Methyl-2-oxobutanoic acid + L-Alanine (R01215, EC 2.6.1.66). Catalysed by valine--pyruvate aminotransferase: avtA (EM595_3428); alanine-synthesizing transaminase: alaA.
  2-Oxobutanoate <=> Propanoyl-CoA. 2-Oxobutanoate + CoA <=> Propanoyl-CoA + Formate (R06987, EC 2.3.1.54). Catalysed by formate C-acetyltransferase: pflB.
  alpha-D-Glucose <=> D-Fructose (R00878, EC 5.3.1.5). Catalysed by xylose isomerase: xylA (EM595_3409), EM595_p0453.
  D-Fructose <=> D-Fructose 6-phosphate. ATP + D-Fructose <=> ADP + D-Fructose 6-phosphate (R00760, EC 2.7.1.4). Catalysed by fructokinase: mak1 (EM595_0603), mak2 (EM595_0928), scrK (EM595_p0531).
  D-Fructose 1-phosphate <=> Glycerone phosphate. D-Fructose 1-phosphate <=> Glycerone phosphate + D-Glyceraldehyde (R02568, EC 4.1.2.13). Catalysed by fructose-bisphosphate aldolase, class II: fbaA, fba.
  D-Fructose 1-phosphate <=> D-Fructose 1,6-bisphosphate. ATP + D-Fructose 1-phosphate <=> ADP + D-Fructose 1,6-bisphosphate (R13203, EC 2.7.1.56). Catalysed by 1-phosphofructokinase: fruK (EM595_2446).
  D-Mannose <=> D-Mannose 6-phosphate. Protein N(pi)-phospho-L-histidine + D-Mannose <=> Protein histidine + D-Mannose 6-phosphate (R02630, EC 2.7.1.191). Catalysed by mannose PTS system EIIAB component: manX (EM595_2049); mannose PTS system EIIC component: manY (EM595_2050); mannose PTS system EIID component: manZ (EM595_2051).
  D-Fructose <=> D-Fructose 1-phosphate. Protein N(pi)-phospho-L-histidine + D-Fructose <=> Protein histidine + D-Fructose 1-phosphate (R03232, EC 2.7.1.202). Catalysed by fructose PTS system EIIBC or EIIC component: fruA (EM595_2445).
  alpha-D-Glucose <=> beta-D-Glucose (R01602, EC 5.1.3.3). Catalysed by aldose 1-epimerase: galM.
  beta-D-Glucose <=> beta-D-Glucose 6-phosphate. ATP + beta-D-Glucose <=> ADP + beta-D-Glucose 6-phosphate (R01600, EC 2.7.1.2). Catalysed by glucokinase: glk.
  alpha-D-Glucose 6-phosphate <=> alpha-D-Glucose. Protein N(pi)-phospho-L-histidine + D-Glucose <=> Protein histidine + alpha-D-Glucose 6-phosphate (R02738, EC 2.7.1.199). Catalysed by sugar PTS system EIIA component: crr (EM595_2609); glucose PTS system EIICB or EIICBA component: ptsG (EM595_1452); maltose/glucose PTS system EIICB component: malX (EM595_1931); glucose PTS system EIICBA or EIICB component: ptsG (EM595_p0018).
  CTP <=> CMP. CTP + H2O <=> CMP + Diphosphate (R00515, EC 3.6.1.9, 3.6.1.-). Catalysed by nucleoside triphosphate diphosphatase: mazG; nucleoside triphosphate pyrophosphatase: yceF1 (EM595_0429).
  CMP <=> Cytosine. CMP + H2O <=> Cytosine + D-Ribose 5-phosphate (R00510, EC 3.2.2.10). Catalysed by pyrimidine/purine-5'-nucleotide nucleosidase: ygdH.
  CMP <=> Cytidine. CMP + H2O <=> Cytidine + Orthophosphate (R00511, EC 3.1.3.5, 3.1.3.-). Catalysed by 5'-nucleotidase: nagD; 5'/3'-nucleotidase: surE; pyrimidine 5'-nucleotidase: yjjG (EM595_0628); 5'-nucleotidase / UDP-sugar diphosphatase: ushA.
  Cytidine <=> Uridine. Cytidine + H2O <=> Uridine + Ammonia (R01878, EC 3.5.4.5). Catalysed by cytidine deaminase: cdd (EM595_2425).
  Uracil <=> Cytosine. Cytosine + H2O <=> Uracil + Ammonia (R00974, EC 3.5.4.1). Catalysed by cytosine/creatinine deaminase: codA (EM595_0334).
  Cytidine <=> Cytosine. Cytidine + Orthophosphate <=> Cytosine + alpha-D-Ribose 1-phosphate (R02296, EC 2.4.2.2). Catalysed by purine/pyrimidine-nucleoside phosphorylase: EM595_0926.
  CMP <=> Cytidine. ATP + Cytidine <=> ADP + CMP (R00513, EC 2.7.1.48). Catalysed by uridine kinase: udk (EM595_2396).
  CMP <=> Cytidine. UTP + Cytidine <=> UDP + CMP (R00516). Catalysed by uridine kinase: udk.
  CMP <=> Cytidine. GTP + Cytidine <=> GDP + CMP (R00517, EC 2.7.1.48). Catalysed by uridine kinase: udk.
  CMP <=> Cytidine. dATP + Cytidine <=> dADP + CMP (R01548). Catalysed by uridine kinase: udk.
  CMP <=> Cytidine. dGTP + Cytidine <=> dGDP + CMP (R02091). Catalysed by uridine kinase: udk.
  CMP <=> Cytidine. dCTP + Cytidine <=> dCDP + CMP (R02371). Catalysed by uridine kinase: udk.
  CMP <=> Cytidine. dUTP + Cytidine <=> dUDP + CMP (R02372). Catalysed by uridine kinase: udk.
  CDP <=> CMP. ATP + CMP <=> ADP + CDP (R00512, EC 2.7.4.25). Catalysed by CMP/dCMP kinase: cmk (EM595_1288).
  dCTP <=> dUTP. dCTP + H2O <=> dUTP + Ammonia (R02325, EC 3.5.4.13). Catalysed by dCTP deaminase: dcd (EM595_2395).
  dUDP <=> dUMP. ATP + dUMP <=> ADP + dUDP (R02098, EC 2.7.4.9). Catalysed by dTMP kinase: tmk.
  dUTP <=> UTP. UTP + Formate <=> dUTP + CO2 + H2O (R11635, EC 1.1.98.6). Catalysed by ribonucleoside-triphosphate reductase (formate): nrdD.
  CTP <=> dCTP. CTP + Formate <=> dCTP + CO2 + H2O (R11636, EC 1.1.98.6). Catalysed by ribonucleoside-triphosphate reductase (formate): nrdD.
  L-Serine <=> Dehydroalanine. L-Serine <=> Dehydroalanine + H2O (R00590, EC 4.3.1.17). Catalysed by L-serine dehydratase: sdaA.
  L-Serine <=> 5,10-Methylenetetrahydromethanopterin. L-Serine + 5,6,7,8-Tetrahydromethanopterin <=> 5,10-Methylenetetrahydromethanopterin + Glycine + H2O (R09099, EC 2.1.2.1). Catalysed by glycine hydroxymethyltransferase: glyA.
  D-Glycerate <=> 2-Hydroxy-3-oxopropanoate. D-Glycerate + NAD+ <=> 2-Hydroxy-3-oxopropanoate + NADH + H+ (R01745, EC 1.1.1.60). Catalysed by 2-hydroxy-3-oxopropionate reductase: yhaE (EM595_2825).
  D-Glycerate <=> 2-Hydroxy-3-oxopropanoate. D-Glycerate + NADP+ <=> 2-Hydroxy-3-oxopropanoate + NADPH + H+ (R01747, EC 1.1.1.60). Catalysed by 2-hydroxy-3-oxopropionate reductase: yhaE.
  Chitobiose <=> N-Acetyl-D-glucosamine. Chitobiose + H2O <=> 2 N-Acetyl-D-glucosamine (R00022, EC 3.2.1.52). Catalysed by beta-N-acetylhexosaminidase: nagZ (EM595_1459).
  Uroporphyrinogen I <=> Coproporphyrinogen I. Uroporphyrinogen I <=> Coproporphyrinogen I + 4 CO2 (R04972, EC 4.1.1.37). Catalysed by uroporphyrinogen decarboxylase: hemE.
  Heme <=> Heme O. Heme + H2O + trans,trans-Farnesyl diphosphate <=> Heme O + Diphosphate (R07411, EC 2.5.1.141). Catalysed by heme o synthase: cyoE (EM595_0966).
  Hydroxyproline <=> L-1-Pyrroline-3-hydroxy-5-carboxylate. Hydroxyproline + NAD+ <=> L-1-Pyrroline-3-hydroxy-5-carboxylate + NADH + H+ (R03291, EC 1.5.1.2). Catalysed by pyrroline-5-carboxylate reductase: proC.
  Hydroxyproline <=> L-1-Pyrroline-3-hydroxy-5-carboxylate. Hydroxyproline + NADP+ <=> L-1-Pyrroline-3-hydroxy-5-carboxylate + NADPH + H+ (R03293, EC 1.5.1.2). Catalysed by pyrroline-5-carboxylate reductase: proC.
  alpha-D-Ribose 1-phosphate <=> D-Ribose 5-phosphate (R01057, EC 5.4.2.2, 5.4.2.7). Catalysed by phosphoglucomutase: pgm; phosphopentomutase: deoB (EM595_0637).
  UMP <=> UTP. UTP + H2O <=> UMP + Diphosphate (R00662, EC 3.6.1.9, 3.6.1.-). Catalysed by nucleoside triphosphate diphosphatase: mazG; nucleoside triphosphate pyrophosphatase: yceF1; UTP pyrophosphatase: ygjP (EM595_3027).
  UMP <=> Uridine. UMP + H2O <=> Uridine + Orthophosphate (R00963, EC 3.1.3.5, 3.1.3.-). Catalysed by 5'-nucleotidase: nagD; 5'/3'-nucleotidase: surE; pyrimidine 5'-nucleotidase: yjjG; 5'-nucleotidase / UDP-sugar diphosphatase: ushA.
  UMP <=> Uracil. UMP + Diphosphate <=> Uracil + 5-Phospho-alpha-D-ribose 1-diphosphate (R00966, EC 2.4.2.9). Catalysed by uracil phosphoribosyltransferase: upp (EM595_2652).
  UMP <=> Uridine. UTP + Uridine <=> UDP + UMP (R00967). Catalysed by uridine kinase: udk.
  UMP <=> Uridine. GTP + Uridine <=> GDP + UMP (R00968, EC 2.7.1.48). Catalysed by uridine kinase: udk.
  UMP <=> Uridine. ITP + Uridine <=> IDP + UMP (R00970). Catalysed by uridine kinase: udk.
  UMP <=> Uridine. dGTP + Uridine <=> dGDP + UMP (R01880). Catalysed by uridine kinase: udk.
  UMP <=> Uridine. dTTP + Uridine <=> dTDP + UMP (R02097). Catalysed by uridine kinase: udk.
  UMP <=> Uridine. dCTP + Uridine <=> dCDP + UMP (R02327). Catalysed by uridine kinase: udk.
  UMP <=> Uridine. dUTP + Uridine <=> dUDP + UMP (R02332). Catalysed by uridine kinase: udk.
  UMP <=> Uracil. UMP + H2O <=> Uracil + D-Ribose 5-phosphate (R12955, EC 3.2.2.10). Catalysed by pyrimidine/purine-5'-nucleotide nucleosidase: ygdH.
  Riboflavin <=> FMN. FMN + H2O <=> Riboflavin + Orthophosphate (R00548, EC 3.1.3.102, 3.1.3.2). Catalysed by 4-phytase / acid phosphatase: EM595_0941; FMN hydrolase / 5-amino-6-(5-phospho-D-ribitylamino)uracil phosphatase: ybjI; FMN hydrolase / 5-amino-6-(5-phospho-D-ribitylamino)uracil phosphatase: yigB.
  Thiamin diphosphate <=> Thiamin monophosphate. Thiamin diphosphate + H2O <=> Thiamin monophosphate + Orthophosphate (R00615, EC 3.6.1.-). Catalysed by ribosome biogenesis GTPase / thiamine phosphate phosphatase: rsgA.
  Thiamin diphosphate <=> Thiamin triphosphate. Thiamin diphosphate + ADP <=> Thiamin triphosphate + AMP (R11319, EC 2.7.4.3). Catalysed by adenylate kinase: adk.
  Inositol 1-phosphate <=> myo-Inositol. Inositol 1-phosphate + H2O <=> myo-Inositol + Orthophosphate (R01185, EC 3.1.3.25). Catalysed by myo-inositol-1(or 4)-monophosphatase: suhB.
  myo-Inositol <=> 2,4,6/3,5-Pentahydroxycyclohexanone. myo-Inositol + NAD+ <=> 2,4,6/3,5-Pentahydroxycyclohexanone + NADH + H+ (R01183, EC 1.1.1.18). Catalysed by myo-inositol 2-dehydrogenase / D-chiro-inositol 1-dehydrogenase: iolG (EM595_0256), EM595_1552.
  2,4,6/3,5-Pentahydroxycyclohexanone <=> 3D-3,5/4-Trihydroxycyclohexane-1,2-dione. 2,4,6/3,5-Pentahydroxycyclohexanone <=> 3D-3,5/4-Trihydroxycyclohexane-1,2-dione + H2O (R02782, EC 4.2.1.44). Catalysed by inosose dehydratase: iolE (EM595_0257).
  3D-3,5/4-Trihydroxycyclohexane-1,2-dione <=> 5-Deoxy-D-glucuronate. 3D-3,5/4-Trihydroxycyclohexane-1,2-dione + H2O <=> 5-Deoxy-D-glucuronate (R08603, EC 3.7.1.22). Catalysed by 3D-(3,5/4)-trihydroxycyclohexane-1,2-dione acylhydrolase (decyclizing): iolD (EM595_0255).
  5-Deoxy-D-glucuronate <=> 2-Deoxy-5-keto-D-gluconic acid (R08503, EC 5.3.1.30). Catalysed by 5-deoxy-glucuronate isomerase: iolB (EM595_0250).
  Menaquinone <=> Menaquinol. Menaquinone + H+ + NADH <=> Menaquinol + NAD+ (R02964, EC 1.6.5.2). Catalysed by NAD(P)H dehydrogenase (quinone): EM595_p0479.
  4-Hydroxybenzoate <=> 3,4-Dihydroxybenzoate. 4-Hydroxybenzoate + Oxygen + NADPH + H+ <=> 3,4-Dihydroxybenzoate + NADP+ + H2O (R01298, EC 1.14.13.2). Catalysed by p-hydroxybenzoate 3-monooxygenase: EM595_p0288.
  2-Polyprenyl-6-methoxyphenol <=> 2-Polyprenyl-6-methoxy-1,4-benzoquinone. 2-Polyprenyl-6-methoxyphenol + Oxygen <=> 2-Polyprenyl-6-methoxy-1,4-benzoquinone + H2O (R08773, EC 1.14.13.-). Catalysed by 2-octaprenyl-6-methoxyphenol hydroxylase: ubiH.
  2-Polyprenyl-6-methoxy-1,4-benzoquinone <=> 2-Polyprenyl-3-methyl-6-methoxy-1,4-benzoquinone. 2-Polyprenyl-6-methoxy-1,4-benzoquinone + S-Adenosyl-L-methionine <=> 2-Polyprenyl-3-methyl-6-methoxy-1,4-benzoquinone + S-Adenosyl-L-homocysteine (R08774). Catalysed by demethylmenaquinone methyltransferase / 2-methoxy-6-polyprenyl-1,4-benzoquinol methylase: ubiE.
  2-Polyprenyl-3-methyl-6-methoxy-1,4-benzoquinone <=> 2-Polyprenyl-3-methyl-5-hydroxy-6-methoxy-1,4-benzoquinone. 2-Polyprenyl-3-methyl-6-methoxy-1,4-benzoquinone + Reduced acceptor + Oxygen <=> 2-Polyprenyl-3-methyl-5-hydroxy-6-methoxy-1,4-benzoquinone + Acceptor + H2O (R08775, EC 1.14.13.-). Catalysed by 3-demethoxyubiquinol 3-hydroxylase: ubiF.
  Links Ubiquinol and Ubiquinone. 2 Ubiquinol + Oxygen + 4 H+ <=> 2 Ubiquinone + 2 H2O + 4 H+ (R11325, EC 7.1.1.7). Catalysed by cytochrome bd ubiquinol oxidase subunit I: cydA (EM595_1120), cioA1 (EM595_1634), cioA2 (EM595_2949), EM595_2955; cytochrome bd ubiquinol oxidase subunit II: cydB (EM595_1121), EM595_1633, EM595_2948, EM595_2954.
  Links Ubiquinol and Ubiquinone. 2 Ubiquinol + Oxygen + 8 H+ <=> 2 Ubiquinone + 2 H2O + 8 H+ (R11335, EC 7.1.1.3). Catalysed by cytochrome o ubiquinol oxidase subunit II: cyoA (EM595_0970); cytochrome o ubiquinol oxidase subunit I: cyoB (EM595_0969).
  L-Homocysteine <=> L-Methionine. S-Methyl-L-methionine + L-Homocysteine <=> 2 L-Methionine (R11063, EC 2.1.1.10). Catalysed by homocysteine S-methyltransferase: mmuM (EM595_2742).
  meso-2,6-Diaminoheptanedioate <=> UDP-N-acetylmuramoyl-L-alanyl-gamma-D-glutamyl-meso-2,6-diaminopimelate. ATP + UDP-N-acetylmuramoyl-L-alanyl-D-glutamate + meso-2,6-Diaminoheptanedioate <=> ADP + Orthophosphate + UDP-N-acetylmuramoyl-L-alanyl-gamma-D-glutamyl-meso-2,6-diaminopimelate (R02788, EC 6.3.2.13). Catalysed by UDP-N-acetylmuramoyl-L-alanyl-D-glutamate--2,6-diaminopimelate ligase: murE (EM595_0719).
  UDP-N-acetylmuramoyl-L-alanyl-gamma-D-glutamyl-meso-2,6-diaminopimelate <=> UDP-N-acetylmuramoyl-L-alanyl-D-glutamyl-6-carboxy-L-lysyl-D-alanyl-D-alanine. ATP + UDP-N-acetylmuramoyl-L-alanyl-gamma-D-glutamyl-meso-2,6-diaminopimelate + D-Alanyl-D-alanine <=> ADP + Orthophosphate + UDP-N-acetylmuramoyl-L-alanyl-D-glutamyl-6-carboxy-L-lysyl-D-alanyl-D-alanine (R04617, EC 6.3.2.10). Catalysed by UDP-N-acetylmuramoyl-tripeptide--D-alanyl-D-alanine ligase: murF (EM595_0720).
  UDP-N-acetylmuramoyl-L-alanyl-D-glutamyl-6-carboxy-L-lysyl-D-alanyl-D-alanine <=> Undecaprenyl-diphospho-N-acetylmuramoyl-L-alanyl-D-glutamyl-meso-2,6-diaminopimeloyl-D-alanyl-D-alanine. UDP-N-acetylmuramoyl-L-alanyl-D-glutamyl-6-carboxy-L-lysyl-D-alanyl-D-alanine + di-trans,poly-cis-Undecaprenyl phosphate <=> UMP + Undecaprenyl-diphospho-N-acetylmuramoyl-L-alanyl-D-glutamyl-meso-2,6-diaminopimeloyl-D-alanyl-D-alanine (R05630, EC 2.7.8.13). Catalysed by phospho-N-acetylmuramoyl-pentapeptide-transferase: mraY (EM595_0721).
  Undecaprenyl-diphospho-N-acetylmuramoyl-L-alanyl-D-glutamyl-meso-2,6-diaminopimeloyl-D-alanyl-D-alanine <=> Undecaprenyl-diphospho-N-acetylmuramoyl-(N-acetylglucosamine)-L-alanyl-D-glutamyl-meso-2,6-diaminopimeloyl-D-alanyl-D-alanine. Undecaprenyl-diphospho-N-acetylmuramoyl-L-alanyl-D-glutamyl-meso-2,6-diaminopimeloyl-D-alanyl-D-alanine + UDP-N-acetyl-alpha-D-glucosamine <=> Undecaprenyl-diphospho-N-acetylmuramoyl-(N-acetylglucosamine)-L-alanyl-D-glutamyl-meso-2,6-diaminopimeloyl-D-alanyl-D-alanine + UDP (R05032, EC 2.4.1.227). Catalysed by UDP-N-acetylglucosamine--N-acetylmuramyl-(pentapeptide) pyrophosphoryl-undecaprenol N-acetylglucosamine transferase: murG (EM595_0724).
  UDP-glucose <=> D-Glucose 1-phosphate. UDP-glucose + H2O <=> UMP + D-Glucose 1-phosphate (R00287, EC 3.6.1.9). Catalysed by nucleoside triphosphate diphosphatase: mazG.
  Sucrose <=> D-Glucose + D-Fructose. Sucrose + H2O <=> D-Fructose + D-Glucose (R00801, EC 3.2.1.20, 3.2.1.26). Catalysed by alpha-glucosidase: EM595_2980; beta-fructofuranosidase: cscA (EM595_2311), scrB (EM595_p0534).
  alpha,alpha-Trehalose <=> D-Glucose. alpha,alpha-Trehalose + H2O <=> 2 D-Glucose (R00010, EC 3.2.1.28). Catalysed by alpha,alpha-trehalase: treA (EM595_1521).
  UDP-glucose <=> alpha,alpha'-Trehalose 6-phosphate. UDP-glucose + alpha-D-Glucose 6-phosphate <=> UDP + alpha,alpha'-Trehalose 6-phosphate (R02737, EC 2.4.1.15). Catalysed by trehalose 6-phosphate synthase: otsA (EM595_2169), EM595_p0123.
  alpha,alpha'-Trehalose 6-phosphate <=> D-Glucose. H2O + alpha,alpha'-Trehalose 6-phosphate <=> D-Glucose + D-Glucose 6-phosphate (R00837, EC 3.2.1.93). Catalysed by trehalose-6-phosphate hydrolase: treC (EM595_2699), treC (EM595_p0046).
  alpha,alpha'-Trehalose 6-phosphate <=> alpha,alpha-Trehalose. alpha,alpha'-Trehalose 6-phosphate + H2O <=> alpha,alpha-Trehalose + Orthophosphate (R02778, EC 3.1.3.12). Catalysed by trehalose 6-phosphate phosphatase: otsB (EM595_2170).
  UDP-glucose <=> Cellulose. UDP-glucose + Cellulose <=> UDP + Cellulose (R02889, EC 2.4.1.12). Catalysed by cellulose synthase (UDP-forming): bcsA (EM595_3353), acsAB (EM595_3363).
  Cellobiose <=> D-Glucose. Cellobiose + H2O <=> 2 D-Glucose (R00306, EC 3.2.1.21). Catalysed by beta-glucosidase: bglX, EM595_p0153.
  Cellodextrin <=> Cellobiose. Cellodextrin + (n-2) H2O <=> (n-2) D-Glucose + Cellobiose (R02887, EC 3.2.1.21). Catalysed by beta-glucosidase: bglX, EM595_p0153.
  beta-D-Glucoside <=> D-Glucose. beta-D-Glucoside + H2O <=> D-Glucose + ROH (R03527, EC 3.2.1.21). Catalysed by beta-glucosidase: bglX, EM595_p0153.
  D-Glucarate <=> 5-Dehydro-4-deoxy-D-glucarate. D-Glucarate <=> 5-Dehydro-4-deoxy-D-glucarate + H2O (R02752, EC 4.2.1.40). Catalysed by glucarate dehydratase: ygcX (EM595_2827).
  5-Dehydro-4-deoxy-D-glucarate <=> 2-Hydroxy-3-oxopropanoate. 5-Dehydro-4-deoxy-D-glucarate <=> Pyruvate + 2-Hydroxy-3-oxopropanoate (R02754, EC 4.1.2.20). Catalysed by 2-dehydro-3-deoxyglucarate aldolase: yhaF.
  D-Glucarate <=> 2-Dehydro-3-deoxy-D-glucarate. D-Glucarate <=> 2-Dehydro-3-deoxy-D-glucarate + H2O (R08056, EC 4.2.1.40). Catalysed by glucarate dehydratase: ygcX.
  L-Gulonate <=> D-Fructuronate. L-Gulonate + NAD+ <=> D-Fructuronate + NADH + H+ (R10848, EC 1.1.1.380). Catalysed by L-gulonate 5-dehydrogenase: rspB (EM595_2411).
  L-Xylulose <=> L-Xylulose 1-phosphate. ATP + L-Xylulose <=> ADP + L-Xylulose 1-phosphate (R01902, EC 2.7.1.5). Catalysed by rhamnulokinase: rhaB (EM595_1855).
  L-Xylulose 1-phosphate <=> Glycolaldehyde. L-Xylulose 1-phosphate <=> Glycerone phosphate + Glycolaldehyde (R01785, EC 4.1.2.19). Catalysed by rhamnulose-1-phosphate aldolase: rhaD (EM595_1853).

Name of this pathway: Metabolic pathways - Duffyella gerundensis
KEGG pathway ege01100
